Transport, periplasmatic in Haemophilus parainfluenzae T3T1 (part 2 of 2)
Subsystem of AGORA2 Haemophilus parainfluenzae T3T1, a genome-scale metabolic model of Haemophilus parainfluenzae T3T1, version 2.01. It holds 268 reactions.
Reactions are grouped by the subsystem they have in other AGORA2 strains.

- Glycyl-L-glutamate [extracellular] <=> Glycyl-L-glutamate [periplasm]. Glycyl-L-glutamate diffusion extracellular to periplasm, no gene assigned.
- ATP [cytoplasm] + Glycyl-L-glutamate [periplasm] + Water [cytoplasm] => ADP [cytoplasm] + Glycyl-L-glutamate [cytoplasm] + proton [cytoplasm] + hydrogenphosphate [cytoplasm]. Glycyl-L-glutamate transport via ABC system, periplasmatic, no gene assigned.
- Glycylleucine [extracellular] <=> Glycylleucine [periplasm]. Glycylleucine diffusion extracellular to periplasm, no gene assigned.
- Glycylleucine [periplasm] + proton [periplasm] => Glycylleucine [cytoplasm] + proton [cytoplasm]. Transport of Glycylleucine by the Apical Pept1 Amino Acid Transporters, periplasmatic, no gene assigned.
- Glycyl-L-methionine [extracellular] <=> Glycyl-L-methionine [periplasm]. Glycyl-L-methionine diffusion extracellular to periplasm, no gene assigned.
- ATP [cytoplasm] + Glycyl-L-methionine [periplasm] + Water [cytoplasm] => ADP [cytoplasm] + Glycyl-L-methionine [cytoplasm] + proton [cytoplasm] + hydrogenphosphate [cytoplasm]. Glycyl-L-methionine transport via ABC system, periplasmatic, no gene assigned.
- Glycylphenylalanine [extracellular] <=> Glycylphenylalanine [periplasm]. Glycylphenylalanine diffusion extracellular to periplasm, no gene assigned.
- ATP [cytoplasm] + Glycylphenylalanine [periplasm] + Water [cytoplasm] => ADP [cytoplasm] + Glycylphenylalanine [cytoplasm] + proton [cytoplasm] + hydrogenphosphate [cytoplasm]. Glycyl-L-phenylalanine transport via ABC system, periplasmatic, no gene assigned.
- Glycylproline [extracellular] <=> Glycylproline [periplasm]. Glycylproline diffusion extracellular to periplasm, no gene assigned.
- ATP [cytoplasm] + Glycylproline [periplasm] + Water [cytoplasm] => ADP [cytoplasm] + Glycylproline [cytoplasm] + proton [cytoplasm] + hydrogenphosphate [cytoplasm]. Glycyl-L-proline transport via ABC system, periplasmatic, no gene assigned.
- Glycyl-L-tyrosine [extracellular] <=> Glycyl-L-tyrosine [periplasm]. Glycyl-L-tyrosine diffusion extracellular to periplasm, no gene assigned.
- ATP [cytoplasm] + Glycyl-L-tyrosine [periplasm] + Water [cytoplasm] => ADP [cytoplasm] + Glycyl-L-tyrosine [cytoplasm] + proton [cytoplasm] + hydrogenphosphate [cytoplasm]. Glycyl-L-tyrosine transport via ABC system, periplasmatic, no gene assigned.
- Glycine [extracellular] <=> Glycine [periplasm]. Glycine diffusion extracellular to periplasm, no gene assigned.
- Guanine [extracellular] <=> Guanine [periplasm]. Guanine diffusion extracellular to periplasm, no gene assigned.
- Guanine [periplasm] + proton [periplasm] => Guanine [cytoplasm] + proton [cytoplasm]. guanine transport in via proton symport, periplasmatic, no gene assigned.
- Water [extracellular] <=> Water [periplasm]. Water diffusion extracellular to periplasm, no gene assigned.
- Water [periplasm] <=> Water [cytoplasm]. H2O Transport via Diffusion, periplasmatic, no gene assigned.
- Hydrogen sulfide [extracellular] <=> Hydrogen sulfide [periplasm]. Hydrogen sulfide diffusion extracellular to periplasm, no gene assigned.
- Hexadecanoate (n-C16:0) [extracellular] <=> Hexadecanoate (n-C16:0) [periplasm]. Hexadecanoate (n-C16:0) diffusion extracellular to periplasm, no gene assigned.
- proton [periplasm] + Hexadecanoate (n-C16:0) [periplasm] => proton [cytoplasm] + Hexadecanoate (n-C16:0) [cytoplasm]. Hexadecanoate transport via proton symport, periplasmatic, no gene assigned.
- L-histidine [extracellular] <=> L-histidine [periplasm]. L-histidine diffusion extracellular to periplasm, no gene assigned.
- proton [periplasm] + L-histidine [periplasm] <=> proton [cytoplasm] + L-histidine [cytoplasm]. L-histidine reversible transport via proton symport, periplasmatic, no gene assigned.
- Hypoxanthine [extracellular] <=> Hypoxanthine [periplasm]. Hypoxanthine diffusion extracellular to periplasm, no gene assigned.
- Hypoxanthine [periplasm] => Hypoxanthine [cytoplasm]. Hypoxanthine transport irreversible, periplasmatic, no gene assigned.
- proton [extracellular] <=> proton [periplasm]. proton diffusion extracellular to periplasm, no gene assigned.
- L-isoleucine [extracellular] <=> L-isoleucine [periplasm]. L-isoleucine diffusion extracellular to periplasm, no gene assigned.
- proton [periplasm] + L-isoleucine [periplasm] => proton [cytoplasm] + L-isoleucine [cytoplasm]. L isoleucine transport in via proton symport, periplasmatic, no gene assigned.
- L-isoleucine [periplasm] <=> L-isoleucine [cytoplasm]. Transport of L-Isoleucine  via Diffusion, periplasmatic, no gene assigned.
- Inosine [extracellular] <=> Inosine [periplasm]. Inosine diffusion extracellular to periplasm, no gene assigned.
- proton [periplasm] + Inosine [periplasm] <=> proton [cytoplasm] + Inosine [cytoplasm]. Inosine Transport in via Proton Symport, Reversible, periplasmatic, no gene assigned.
- Lactulose [extracellular] <=> Lactulose [periplasm]. Lactulose diffusion extracellular to periplasm, no gene assigned.
- proton [periplasm] + Lactulose [periplasm] <=> proton [cytoplasm] + Lactulose [cytoplasm]. Lactulose transport via proton symport, periplasmatic, no gene assigned.
- L-lactate [extracellular] <=> L-lactate [periplasm]. L-lactate diffusion extracellular to periplasm, no gene assigned.
- proton [periplasm] + L-lactate [periplasm] => proton [cytoplasm] + L-lactate [cytoplasm]. L-lactate reversible transport via proton symport irreversible, periplasmatic, no gene assigned.
- proton [periplasm] + L-lactate [periplasm] <=> proton [cytoplasm] + L-lactate [cytoplasm]. L-lactate reversible transport via proton symport (periplasm), no gene assigned.
- L-leucine [extracellular] <=> L-leucine [periplasm]. L-leucine diffusion extracellular to periplasm, no gene assigned.
- proton [periplasm] + L-leucine [periplasm] <=> proton [cytoplasm] + L-leucine [cytoplasm]. L-leucine reversible transport via proton symport, periplasmatic, no gene assigned.
- L-lysine [extracellular] <=> L-lysine [periplasm]. L-lysine diffusion extracellular to periplasm, no gene assigned.
- Maltose [extracellular] <=> Maltose [periplasm]. Maltose diffusion extracellular to periplasm, no gene assigned.
- Maltose [periplasm] + Phosphoenolpyruvate [cytoplasm] => Maltose 6-phosphate [cytoplasm] + Pyruvate [cytoplasm]. maltose transport via PEP:Pyr PTS, periplasmatic, no gene assigned.
- L-malate [extracellular] <=> L-malate [periplasm]. (S)-malate(2-) diffusion extracellular to periplasm, no gene assigned.
- D-Mannose [extracellular] <=> D-Mannose [periplasm]. D-Mannose diffusion extracellular to periplasm, no gene assigned.
- D-Mannose [periplasm] + Phosphoenolpyruvate [cytoplasm] => D-Mannose 6-phosphate [cytoplasm] + Pyruvate [cytoplasm]. D-mannose transport via PEP:Pyr PTS, periplasmatic, no gene assigned.
- methanol [extracellular] <=> methanol [periplasm]. methanol diffusion extracellular to periplasm, no gene assigned.
- L-methionyl-L-alanine [extracellular] <=> L-methionyl-L-alanine [periplasm]. L-methionyl-L-alanine diffusion extracellular to periplasm, no gene assigned.
- ATP [cytoplasm] + Water [cytoplasm] + L-methionyl-L-alanine [periplasm] => ADP [cytoplasm] + proton [cytoplasm] + L-methionyl-L-alanine [cytoplasm] + hydrogenphosphate [cytoplasm]. L-methionyl-L-alanine transport via ABC system, periplasmatic, no gene assigned.
- L-methionine-R-sulfoxide [extracellular] <=> L-methionine-R-sulfoxide [periplasm]. L-methionine-R-sulfoxide diffusion extracellular to periplasm, no gene assigned.
- ATP [cytoplasm] + Water [cytoplasm] + L-methionine-R-sulfoxide [periplasm] => ADP [cytoplasm] + proton [cytoplasm] + L-methionine-R-sulfoxide [cytoplasm] + hydrogenphosphate [cytoplasm]. L-methionine R-oxide transport via ABC system, periplasmatic, no gene assigned.
- L-Methionine Sulfoxide [extracellular] <=> L-Methionine Sulfoxide [periplasm]. L-Methionine Sulfoxide diffusion extracellular to periplasm, no gene assigned.
- ATP [cytoplasm] + Water [cytoplasm] + L-Methionine Sulfoxide [periplasm] => ADP [cytoplasm] + proton [cytoplasm] + L-Methionine Sulfoxide [cytoplasm] + hydrogenphosphate [cytoplasm]. L-methionine S-oxide transport via ABC system, periplasmatic, no gene assigned.
- D-Methionine [extracellular] <=> D-Methionine [periplasm]. D-Methionine diffusion extracellular to periplasm, no gene assigned.
- ATP [cytoplasm] + Water [cytoplasm] + D-Methionine [periplasm] => ADP [cytoplasm] + proton [cytoplasm] + D-Methionine [cytoplasm] + hydrogenphosphate [cytoplasm]. D-methionine transport via ABC system, periplasmatic, no gene assigned.
- L-methionine [extracellular] <=> L-methionine [periplasm]. L-methionine diffusion extracellular to periplasm, no gene assigned.
- magnesium [extracellular] <=> magnesium [periplasm]. magnesium diffusion extracellular to periplasm, no gene assigned.
- ATP [cytoplasm] + Water [cytoplasm] + magnesium [periplasm] => ADP [cytoplasm] + proton [cytoplasm] + magnesium [cytoplasm] + hydrogenphosphate [cytoplasm]. magnesium transport via ABC system, periplasmatic, no gene assigned.
- magnesium [cytoplasm] <=> magnesium [periplasm]. magnesium transport in/out via permease (no H+), periplasmatic, no gene assigned.
- Menaquinone 8 [cytoplasm] <=> Menaquinone 8 [periplasm]. Menaquinone Secretion/ Uptake (Menaquinone 8), periplasmatic, no gene assigned.
- Menaquinone 8 [extracellular] <=> Menaquinone 8 [periplasm]. Menaquinone 8 diffusion extracellular to periplasm, no gene assigned.
- Mn2+ [extracellular] <=> Mn2+ [periplasm]. Mn2+ diffusion extracellular to periplasm, no gene assigned.
- ATP [cytoplasm] + Water [cytoplasm] + Mn2+ [periplasm] => ADP [cytoplasm] + proton [cytoplasm] + Mn2+ [cytoplasm] + hydrogenphosphate [cytoplasm]. manganese transport via ABC system, periplasmatic, no gene assigned.
- D-Mannitol [extracellular] <=> D-Mannitol [periplasm]. D-Mannitol diffusion extracellular to periplasm, no gene assigned.
- D-Mannitol [periplasm] + Phosphoenolpyruvate [cytoplasm] => D-Mannitol 1-phosphate [cytoplasm] + Pyruvate [cytoplasm]. mannitol transport via PEP:Pyr PTS, periplasmatic, no gene assigned.
- Menaquinone 7 [extracellular] <=> Menaquinone 7 [periplasm]. Menaquinone 7 diffusion extracellular to periplasm, no gene assigned.
- Nitrous oxide [extracellular] <=> Nitrous oxide [periplasm]. Nitrous oxide diffusion extracellular to periplasm, no gene assigned.
- Sodium [extracellular] <=> Sodium [periplasm]. Sodium diffusion extracellular to periplasm, no gene assigned.
- proton [periplasm] + Sodium [cytoplasm] <=> proton [cytoplasm] + Sodium [periplasm]. Sodium Proton Antiporter (H:Na Is 1:1), periplasmatic, no gene assigned.
- Ammonium [periplasm] <=> Ammonium [cytoplasm]. Transport of Ammonium ion, periplasmatic, no gene assigned.
- Ammonium [extracellular] <=> Ammonium [periplasm]. Ammonium diffusion extracellular to periplasm, no gene assigned.
- NMN [extracellular] <=> NMN [periplasm]. NMN diffusion extracellular to periplasm, no gene assigned.
- NMN [periplasm] => NMN [cytoplasm]. NMN permease, periplasmatic, no gene assigned.
- Nitrite [extracellular] <=> Nitrite [periplasm]. Nitrite diffusion extracellular to periplasm, no gene assigned.
- Nitrate [extracellular] <=> Nitrate [periplasm]. Nitrate diffusion extracellular to periplasm, no gene assigned.
- Nitric oxide [extracellular] <=> Nitric oxide [periplasm]. Nitric oxide diffusion extracellular to periplasm, no gene assigned.
- O2 [extracellular] <=> O2 [periplasm]. O2 diffusion extracellular to periplasm, no gene assigned.
- O2 [periplasm] <=> O2 [cytoplasm]. O2 Transport (Diffusion), periplasmatic, no gene assigned.
- octadecanoate (n-C18:0) [extracellular] <=> octadecanoate (n-C18:0) [periplasm]. octadecanoate (n-C18:0) diffusion extracellular to periplasm, no gene assigned.
- proton [periplasm] + octadecanoate (n-C18:0) [periplasm] => proton [cytoplasm] + octadecanoate (n-C18:0) [cytoplasm]. Octadecanoate transport via proton symport, periplasmatic, no gene assigned.
- Protoheme [extracellular] <=> Protoheme [periplasm]. Protoheme diffusion extracellular to periplasm, no gene assigned.
- ATP [cytoplasm] + Water [cytoplasm] + Protoheme [periplasm] => ADP [cytoplasm] + proton [cytoplasm] + Protoheme [cytoplasm] + hydrogenphosphate [cytoplasm]. Heme transport via ABC system, periplasmatic, no gene assigned.
- L-phenylalanine [extracellular] <=> L-phenylalanine [periplasm]. L-phenylalanine diffusion extracellular to periplasm, no gene assigned.
- proton [periplasm] + hydrogenphosphate [periplasm] <=> proton [cytoplasm] + hydrogenphosphate [cytoplasm]. Transport of Orthophosphate, periplasmatic, no gene assigned.
- hydrogenphosphate [extracellular] <=> hydrogenphosphate [periplasm]. hydrogenphosphate diffusion extracellular to periplasm, no gene assigned.
- (R)-Pantothenate [extracellular] <=> (R)-Pantothenate [periplasm]. (R)-Pantothenate diffusion extracellular to periplasm, no gene assigned.
- Sodium [periplasm] + (R)-Pantothenate [periplasm] => Sodium [cytoplasm] + (R)-Pantothenate [cytoplasm]. Pantothenate sodium symporter, periplasmatic, no gene assigned.
- Diphosphate [cytoplasm] => Diphosphate [periplasm]. Diphosphate exporter, periplasmatic, no gene assigned.
- Diphosphate [extracellular] <=> Diphosphate [periplasm]. Diphosphate diffusion extracellular to periplasm, no gene assigned.
- Phenylpropanoate [extracellular] <=> Phenylpropanoate [periplasm]. Phenylpropanoate diffusion extracellular to periplasm, no gene assigned.
- L-proline [extracellular] <=> L-proline [periplasm]. L-proline diffusion extracellular to periplasm, no gene assigned.
- Sodium [periplasm] + L-proline [periplasm] => Sodium [cytoplasm] + L-proline [cytoplasm]. Na+/Proline-L Symporter, periplasmatic, no gene assigned.
- Putrescine [extracellular] <=> Putrescine [periplasm]. Putrescine diffusion extracellular to periplasm, no gene assigned.
- proton [periplasm] + Putrescine [periplasm] => proton [cytoplasm] + Putrescine [cytoplasm]. putrescine transport in via proton symport, periplasmatic, no gene assigned.
- Pyridoxamine [extracellular] <=> Pyridoxamine [periplasm]. Pyridoxamine diffusion extracellular to periplasm, no gene assigned.
- ATP [cytoplasm] + Water [cytoplasm] + Pyridoxamine [periplasm] => ADP [cytoplasm] + proton [cytoplasm] + hydrogenphosphate [cytoplasm] + Pyridoxamine [cytoplasm]. Pyridoxamine transport via ECF transporter, periplasmatic, no gene assigned.
- Pyridoxine [extracellular] <=> Pyridoxine [periplasm]. Pyridoxine diffusion extracellular to periplasm, no gene assigned.
- ATP [cytoplasm] + Water [cytoplasm] + Pyridoxine [periplasm] => ADP [cytoplasm] + proton [cytoplasm] + hydrogenphosphate [cytoplasm] + Pyridoxine [cytoplasm]. Pyridoxine transport via ECF transporter, periplasmatic, no gene assigned.
- Pyridoxal [extracellular] <=> Pyridoxal [periplasm]. Pyridoxal diffusion extracellular to periplasm, no gene assigned.
- ATP [cytoplasm] + Water [cytoplasm] + Pyridoxal [periplasm] => ADP [cytoplasm] + proton [cytoplasm] + hydrogenphosphate [cytoplasm] + Pyridoxal [cytoplasm]. Pyridoxal transport via ECF transporter, periplasmatic, no gene assigned.
- Ubiquinone-8 [extracellular] <=> Ubiquinone-8 [periplasm]. Ubiquinone-8 diffusion extracellular to periplasm, no gene assigned.
- Salicin [extracellular] <=> Salicin [periplasm]. Salicin diffusion extracellular to periplasm, no gene assigned.
- Phosphoenolpyruvate [cytoplasm] + Salicin [periplasm] => Pyruvate [cytoplasm] + Salicin 6-phosphate [cytoplasm]. salicin transport via PEP:Pyr PTS, periplasmatic, no gene assigned.
- D-glucitol [extracellular] <=> D-glucitol [periplasm]. D-glucitol diffusion extracellular to periplasm, no gene assigned.
- Phosphoenolpyruvate [cytoplasm] + D-glucitol [periplasm] => Pyruvate [cytoplasm] + D-Sorbitol 6-phosphate [cytoplasm]. D sorbitol transport via PEPPyr PTS, periplasmatic, no gene assigned.
- L-serine [extracellular] <=> L-serine [periplasm]. L-serine diffusion extracellular to periplasm, no gene assigned.
- proton [periplasm] + L-serine [periplasm] => proton [cytoplasm] + L-serine [cytoplasm]. Major Facilitator (Mfs) Tcdb:2.A.18.8.1, periplasmatic, no gene assigned.
- L-serine [periplasm] <=> L-serine [cytoplasm]. Major Facilitator (Mfs) Tcdb:2.A.1.44.1, periplasmatic, no gene assigned.
- Siroheme [extracellular] <=> Siroheme [periplasm]. Siroheme diffusion extracellular to periplasm, no gene assigned.
- sulfate [extracellular] <=> sulfate [periplasm]. sulfate diffusion extracellular to periplasm, no gene assigned.
- ATP [cytoplasm] + Water [cytoplasm] + sulfate [periplasm] => ADP [cytoplasm] + proton [cytoplasm] + hydrogenphosphate [cytoplasm] + sulfate [cytoplasm]. sulfate transport via ABC system, periplasmatic (EC 3.6.3.25), no gene assigned.
- proton [cytoplasm] + Serotonin [cytoplasm] => proton [periplasm] + Serotonin [periplasm]. Dopamine transport out via proton symport, periplasmatic, no gene assigned.
- Serotonin [extracellular] <=> Serotonin [periplasm]. serotonin(1+) diffusion extracellular to periplasm, no gene assigned.
- Succinate [extracellular] <=> Succinate [periplasm]. Succinate diffusion extracellular to periplasm, no gene assigned.
- 3 proton [periplasm] + Succinate [periplasm] => 3 proton [cytoplasm] + Succinate [cytoplasm]. Succintate transport via proton symport (3 H), periplasmatic, no gene assigned.
- proton [periplasm] + Succinate [periplasm] <=> proton [cytoplasm] + Succinate [cytoplasm]. succinate transport via proton symport, periplasmatic, no gene assigned.
- Sucrose [extracellular] <=> Sucrose [periplasm]. Sucrose diffusion extracellular to periplasm, no gene assigned.
- Phosphoenolpyruvate [cytoplasm] + Sucrose [periplasm] => Pyruvate [cytoplasm] + Sucrose 6-phosphate [cytoplasm]. sucrose transport via PEP:Pyr PTS, periplasmatic, no gene assigned.
- Taurine [extracellular] <=> Taurine [periplasm]. Taurine diffusion extracellular to periplasm, no gene assigned.
- ATP [cytoplasm] + Water [cytoplasm] + Taurine [periplasm] => ADP [cytoplasm] + proton [cytoplasm] + hydrogenphosphate [cytoplasm] + Taurine [cytoplasm]. taurine transport via ABC system, periplasmatic (EC 3.6.3.36), no gene assigned.
- Thiamin [extracellular] <=> Thiamin [periplasm]. Thiamin diffusion extracellular to periplasm, no gene assigned.
- ATP [cytoplasm] + Water [cytoplasm] + Thiamin [periplasm] => ADP [cytoplasm] + proton [cytoplasm] + hydrogenphosphate [cytoplasm] + Thiamin [cytoplasm]. thiamine transport via ABC system, periplasmatic, no gene assigned.
- Thymidine [extracellular] <=> Thymidine [periplasm]. Thymidine diffusion extracellular to periplasm, no gene assigned.
- proton [periplasm] + Thymidine [periplasm] <=> proton [cytoplasm] + Thymidine [cytoplasm]. Thymidine Transport in via Proton Symport Reversible, periplasmatic, no gene assigned.
- Trehalose [extracellular] <=> Trehalose [periplasm]. Trehalose diffusion extracellular to periplasm, no gene assigned.
- Phosphoenolpyruvate [cytoplasm] + Trehalose [periplasm] => Pyruvate [cytoplasm] + alpha,alpha-Trehalose 6-phosphate [cytoplasm]. trehalose transport via PEP:Pyr PTS, periplasmatic (EC 2.7.1.69), no gene assigned.
- L-tryptophan [extracellular] <=> L-tryptophan [periplasm]. L-tryptophan diffusion extracellular to periplasm, no gene assigned.
- proton [cytoplasm] + Tryptamine [cytoplasm] => proton [periplasm] + Tryptamine [periplasm]. Tryptamine transport out via proton symport, periplasmatic, no gene assigned.
- Tryptamine [extracellular] <=> Tryptamine [periplasm]. Tryptamine diffusion extracellular to periplasm, no gene assigned.
- tetradecanoate (n-C14:0) [extracellular] <=> tetradecanoate (n-C14:0) [periplasm]. tetradecanoate (n-C14:0) diffusion extracellular to periplasm, no gene assigned.
- proton [periplasm] + tetradecanoate (n-C14:0) [periplasm] => proton [cytoplasm] + tetradecanoate (n-C14:0) [cytoplasm]. Tetradecanoate transport via proton symport, periplasmatic, no gene assigned.
- L-tyrosine [extracellular] <=> L-tyrosine [periplasm]. L-tyrosine diffusion extracellular to periplasm, no gene assigned.
- proton [periplasm] + L-tyrosine [periplasm] <=> proton [cytoplasm] + L-tyrosine [cytoplasm]. L-tyrosine reversible transport via proton symport, periplasmatic, no gene assigned.
- uracil [extracellular] <=> uracil [periplasm]. uracil diffusion extracellular to periplasm, no gene assigned.
- proton [periplasm] + uracil [periplasm] => proton [cytoplasm] + uracil [cytoplasm]. uracil transport in via proton symport, periplasmatic, no gene assigned.
- Uridine [extracellular] <=> Uridine [periplasm]. Uridine diffusion extracellular to periplasm, no gene assigned.
- proton [periplasm] + Uridine [periplasm] <=> proton [cytoplasm] + Uridine [cytoplasm]. Uridine Transport in via Proton Symport Reversible, periplasmatic, no gene assigned.
- L-valine [extracellular] <=> L-valine [periplasm]. L-valine diffusion extracellular to periplasm, no gene assigned.
- proton [periplasm] + L-valine [periplasm] => proton [cytoplasm] + L-valine [cytoplasm]. L valine transport in via proton symport, periplasmatic, no gene assigned.
- L-valine [periplasm] <=> L-valine [cytoplasm]. L-Valine Transport via Diffusion (Extracellular to Cytosol), periplasmatic, no gene assigned.